A KEGG organism pathway
Organism: Salmonella enterica subsp. enterica serovar Typhimurium SL1344 (Prokaryotes > Bacteria > Enterobacteria > Salmonella)
The steps and any description are KEGG's general ones. This genome's genes are matched to them by orthology.

## Reactions
1D-myo-Inositol 3-phosphate => myo-Inositol. 1D-myo-Inositol 3-phosphate + H2O <=> myo-Inositol + Orthophosphate (R01187, EC 3.1.3.25). Catalysed by myo-inositol-1(or 4)-monophosphatase: suhB (SL1344_2508).
Inositol 1-phosphate => myo-Inositol. Inositol 1-phosphate + H2O <=> myo-Inositol + Orthophosphate (R01185, EC 3.1.3.25). Catalysed by myo-inositol-1(or 4)-monophosphatase: suhB.
myo-Inositol <=> 2,4,6/3,5-Pentahydroxycyclohexanone. myo-Inositol + NAD+ <=> 2,4,6/3,5-Pentahydroxycyclohexanone + NADH + H+ (R01183, EC 1.1.1.18). Catalysed by myo-inositol 2-dehydrogenase / D-chiro-inositol 1-dehydrogenase: iolG1 (SL1344_4357), iolG2 (SL1344_4363).
2,4,6/3,5-Pentahydroxycyclohexanone <=> 3D-3,5/4-Trihydroxycyclohexane-1,2-dione. 2,4,6/3,5-Pentahydroxycyclohexanone <=> 3D-3,5/4-Trihydroxycyclohexane-1,2-dione + H2O (R02782, EC 4.2.1.44). Catalysed by inosose dehydratase: iolE (SL1344_4356).
3D-3,5/4-Trihydroxycyclohexane-1,2-dione => 5-Deoxy-D-glucuronate. 3D-3,5/4-Trihydroxycyclohexane-1,2-dione + H2O <=> 5-Deoxy-D-glucuronate (R08603, EC 3.7.1.22). Catalysed by 3D-(3,5/4)-trihydroxycyclohexane-1,2-dione acylhydrolase (decyclizing): iolD (SL1344_4362).
5-Deoxy-D-glucuronate <=> 2-Deoxy-5-keto-D-gluconic acid (R08503, EC 5.3.1.30). Catalysed by 5-deoxy-glucuronate isomerase: iolB (SL1344_4353).
2-Deoxy-5-keto-D-gluconic acid => 2-Deoxy-5-keto-D-gluconic acid 6-phosphate. 2-Deoxy-5-keto-D-gluconic acid + ATP <=> 2-Deoxy-5-keto-D-gluconic acid 6-phosphate + ADP (R05661, EC 2.7.1.92). Catalysed by 5-dehydro-2-deoxygluconokinase: iolC (SL1344_4361).
3-Oxopropanoate => Acetyl-CoA. 3-Oxopropanoate + CoA + NAD+ <=> Acetyl-CoA + CO2 + NADH + H+ (R00705, EC 1.2.1.18, 1.2.1.27). Catalysed by malonate-semialdehyde dehydrogenase (acetylating) / methylmalonate-semialdehyde dehydrogenase: iolA (SL1344_4354).
3-Oxopropanoate => Acetyl-CoA. 3-Oxopropanoate + CoA + NADP+ <=> Acetyl-CoA + CO2 + NADPH + H+ (R00706, EC 1.2.1.18). Catalysed by malonate-semialdehyde dehydrogenase (acetylating) / methylmalonate-semialdehyde dehydrogenase: iolA.
Glycerone phosphate => D-Glyceraldehyde 3-phosphate. D-Glyceraldehyde 3-phosphate <=> Glycerone phosphate (R01015, EC 5.3.1.1). Catalysed by triosephosphate isomerase (TIM): tpiA (SL1344_4030).
myo-Inositol 4-phosphate => myo-Inositol. myo-Inositol 4-phosphate + H2O <=> myo-Inositol + Orthophosphate (R01186, EC 3.1.3.25). Catalysed by myo-inositol-1(or 4)-monophosphatase: suhB.
1D-chiro-Inositol <=> 1-Keto-D-chiro-inositol. 1D-chiro-Inositol + NAD+ <=> 1-Keto-D-chiro-inositol + NADH + H+ (R09951, EC 1.1.1.369). Catalysed by myo-inositol 2-dehydrogenase / D-chiro-inositol 1-dehydrogenase: iolG1, iolG2.
1-Keto-D-chiro-inositol <=> 2,4,6/3,5-Pentahydroxycyclohexanone (R09952, EC 5.3.99.11). Catalysed by 2-keto-myo-inositol isomerase: iolI1 (SL1344_4359), iolI2 (SL1344_4365).

Name of this pathway: Inositol phosphate metabolism - Salmonella enterica subsp. enterica serovar Typhimurium SL1344
KEGG pathway sey00562
Class: Metabolism > Carbohydrate metabolism
